Phosphatidylcholine Biosynthesis PC(20:1(11Z)/20:4(5Z,8Z,11Z,14Z)) (SMP0080733, PW081749)

Organism: Bos taurus
Category: Metabolic

Description:
Phosphatidylcholines (PC) are a class of phospholipids that incorporate a phosphocholine headgroup into a diacylglycerol backbone. They are the most abundant phospholipid in eukaryotic cell membranes and has both structural and signalling roles. In eukaryotes, there exist two phosphatidylcholine biosynthesis pathways: the Kennedy pathway and the methylation pathway. The Kennedy pathway begins with the direct phosphorylation of free choline into phosphocholine followed by conversion into CDP-choline and subsequently phosphatidylcholine. It is the major synthesis route in animals. The methylation pathway involves the 3 successive methylations of phosphatidylethanolamine to form phosphatidylcholine. The first reaction of the Kennedy pathway involves the cytosol-localized enzyme choline/ethanolamine kinase catalyzing the conversion of choline into phosphocholine. Second, choline-phosphate cytidylyltransferase, localized to the endoplasmic reticulum membrane, catalyzes the conversion of phosphocholine to CDP-choline. Last, choline/ethanolaminephosphotransferase catalyzes phosphatidylcholine biosynthesis from CDP-choline. It requires either magnesium or manganese ions as cofactors. A parallel Kennedy pathway forms phosphatidylethanolamine from ethanolamine - the only difference being a different enzyme, ethanolamine-phosphate cytidylyltransferase, catalyzing the second step. Phosphatidylethanolamine is also synthesized from phosphatidylserine in the mitochondrial membrane by phosphatidylserine decarboxylase. Phosphatidylethanolamine funnels into the methylation pathway in which phosphatidylethanolamine N-methyltransferase (PEMT) then catalyzes three sequential N-methylation steps to convert phosphatidylethanolamine to phosphatidylcholine. PEMT uses S-adenosyl-L-methionine as a methyl donor.

Steps:
1. PS(20:1(11Z)/20:4(5Z,8Z,11Z,14Z)) => PE(20:1(11Z)/20:4(5Z,8Z,11Z,14Z)) + Carbon dioxide; catalyst: Phosphatidylserine decarboxylase proenzyme, mitochondrial (PISD)
2. Transport: PE(20:1(11Z)/20:4(5Z,8Z,11Z,14Z)) [Endoplasmic Reticulum Membrane] => PE(20:1(11Z)/20:4(5Z,8Z,11Z,14Z)) [Mitochondrial membrane]
3. Transport: PE(20:1(11Z)/20:4(5Z,8Z,11Z,14Z)) [Mitochondrial Inner Membrane] => PE(20:1(11Z)/20:4(5Z,8Z,11Z,14Z)) [Mitochondrial membrane]
4. PE(20:1(11Z)/20:4(5Z,8Z,11Z,14Z)) + S-Adenosylmethionine => S-Adenosylhomocysteine + PE-NMe(20:1(11Z)/20:4(5Z,8Z,11Z,14Z)); catalyst: Phosphatidylethanolamine N-methyltransferase (PEMT)
5. PE-NMe(20:1(11Z)/20:4(5Z,8Z,11Z,14Z)) + S-Adenosylmethionine => S-Adenosylhomocysteine + PE-NMe2(20:1(11Z)/20:4(5Z,8Z,11Z,14Z)); catalyst: Phosphatidylethanolamine N-methyltransferase (PEMT); EC 2.1.1.71
6. PE-NMe2(20:1(11Z)/20:4(5Z,8Z,11Z,14Z)) + S-Adenosylmethionine => S-Adenosylhomocysteine + PC(20:1(11Z)/20:4(5Z,8Z,11Z,14Z)); catalyst: Phosphatidylethanolamine N-methyltransferase (PEMT); EC 2.1.1.71
7. Transport: PC(20:1(11Z)/20:4(5Z,8Z,11Z,14Z)) [Endoplasmic Reticulum Membrane] => PC(20:1(11Z)/20:4(5Z,8Z,11Z,14Z)) [Mitochondrial membrane]
8. Ethanolamine + Adenosine triphosphate => Adenosine diphosphate + Hydrogen Ion + O-Phosphoethanolamine; catalyst: Choline kinase alpha (CHKA); EC 2.7.1.82
9. Cytidine triphosphate + O-Phosphoethanolamine => CDP-Ethanolamine + Pyrophosphate; catalyst: Ethanolamine-phosphate cytidylyltransferase (PCYT2); EC 2.7.7.14
10. DG(20:1(11Z)/20:4(5Z,8Z,11Z,14Z)/0:0) + CDP-Ethanolamine => Cytidine monophosphate + PE(20:1(11Z)/20:4(5Z,8Z,11Z,14Z)); catalyst: Ethanolaminephosphotransferase 1 (SELENOI)
11. Choline + Adenosine triphosphate => Adenosine diphosphate + Phosphorylcholine; catalyst: Choline kinase alpha (CHKA)
12. Cytidine triphosphate + Phosphorylcholine => CDP-Choline + Pyrophosphate; catalyst: Ethanolamine-phosphate cytidylyltransferase (PCYT2); EC 2.7.7.15
13. DG(20:1(11Z)/20:4(5Z,8Z,11Z,14Z)/0:0) + CDP-Choline => Cytidine monophosphate + Hydrogen Ion + PC(20:1(11Z)/20:4(5Z,8Z,11Z,14Z)); catalyst: Ethanolaminephosphotransferase 1 (SELENOI)

Proteins:
Phosphatidylethanolamine N-methyltransferase (PEMT, Q7YRH6); Phosphatidylserine decarboxylase proenzyme, mitochondrial (PISD, Q58DH2); Ethanolamine-phosphate cytidylyltransferase (PCYT2, Q5EA75); Choline kinase alpha (CHKA, F1MI39); Ethanolaminephosphotransferase 1 (SELENOI, Q17QM4)

Metabolites:
Adenosine diphosphate; Adenosine triphosphate; CDP-Choline; CDP-Ethanolamine; Carbon dioxide; Choline; Cytidine monophosphate; Cytidine triphosphate; DG(20:1(11Z)/20:4(5Z,8Z,11Z,14Z)/0:0); Ethanolamine; Hydrogen Ion; O-Phosphoethanolamine; PC(20:1(11Z)/20:4(5Z,8Z,11Z,14Z)); PE(20:1(11Z)/20:4(5Z,8Z,11Z,14Z)); PE-NMe(20:1(11Z)/20:4(5Z,8Z,11Z,14Z)); PE-NMe2(20:1(11Z)/20:4(5Z,8Z,11Z,14Z)); PS(20:1(11Z)/20:4(5Z,8Z,11Z,14Z)); Phosphorylcholine; Pyrophosphate; S-Adenosylhomocysteine; S-Adenosylmethionine